Riboflavin metabolism in Synechocystis sp. PCC 6803
Subsystem of Synechocystis sp. PCC 6803 (matthiaskoenig/cy3sbml), a genome-scale metabolic model of Synechocystis sp. PCC 6803. It holds 3 reactions and 3 genes.
The model file names no subsystems; reactions are grouped by the subsystem or pathway that their identifiers have in BiGG, VMH, KEGG or MetaCyc, so a group may be only a fragment of its pathway.

reaction | equation | compartment | EC | gene rule | PMID
ACP1_FMN: ACP1 - FMN | H2O + FMN => Phosphate + Riboflavin | cytosol | 3.1.3.102, 3.1.3.2 | sll1108 | -
GTPCII: R GTP cyclohydrolase - II | 3 H2O + GTP => Diphosphate + 2 H+ + Formate + M 2 5 Diamino 6 hydroxy 4-5-phosphoribosylamino-pyrimidine - | cytosol | - | ribA | -
DHPPDA: diaminohydroxyphosphoribosylaminopyrimidine deaminase | H2O + H+ + M 2 5 Diamino 6 hydroxy 4-5-phosphoribosylamino-pyrimidine - => 5-Amino-6-(5'-phosphoribosylamino)uracil + Ammonium | cytosol | - | ribG | -

Genes: sll1108, ribG, ribA